gapseq_com (YunliEricHsieh/IMIC): pentose phosphate pathway (partial)
Organism: an organism or community that the file does not name
4 reactions and 6 genes.
The model file names no subsystems; reactions are grouped by the subsystem or pathway that their identifiers have in BiGG, VMH, KEGG or MetaCyc, so a group may be only a fragment of its pathway.

reaction | equation | compartment | EC | gene rule | PMID
D-Ribulose-5-phosphate 3-epimerase | D-Ribulose5-phosphate-c0 → D-Xylulose5-phosphate-c0 | c 8 | - | HLX50_05355 or HLX50_09775 or HLX50_10420 or HLX50_18945 or HLX50_19225 | -
D-Ribulose-5-phosphate 3-epimerase | D-Xylulose5-phosphate-c0 → D-Ribulose5-phosphate-c0 | c 8 | - | HLX50_05355 or HLX50_09775 or HLX50_10420 or HLX50_18945 or HLX50_19225 | -
Ribulose Phosphate 3 Epimerase | L-ribulose-5-phosphate-c0 → L-Xylulose 5-phosphate-c0 | c 8 | - | HLX50_02025 | -
Ribulose Phosphate 3 Epimerase | L-Xylulose 5-phosphate-c0 → L-ribulose-5-phosphate-c0 | c 8 | - | - | -

Genes: HLX50_05355, HLX50_09775, HLX50_10420, HLX50_18945, HLX50_19225, HLX50_02025